One subsystem of Model Exported from COBRA Toolbox (emilpaulitz/PCM), a genome-scale metabolic model of an organism or community that the file does not name: 11 reactions and 39 genes.

reaction | equation | compartment | EC | gene rule | PMID
D-Fructose-1,6-bisphosphate 1-phosphohydrolase | H2O, water + Fructose 1,6-bisphosphate => Orthophosphate + 2 H+, proton + D-Fructose 6-phosphate | chloroplast | 3.1.3.11 | HHK36_010823 or HHK36_016276 or lcl_JABCRI010000011.1_prot_KAF8397363.1_286 | -
D-glyceraldehyde-3-phosphate:NADP+ oxidoreductase (phosphorylating) | NADPH + H+, proton + 3-Phospho-D-glyceroyl phosphate => NADP+ + Orthophosphate + Glyceraldehyde 3-phosphate | chloroplast | 1.2.1.13, 1.2.1.59 | (lcl_JABCRI010000004.1_prot_KAF8408536.1_1749 and lcl_JABCRI010000006.1_prot_KAF8405572.1_1569) or (lcl_JABCRI010000006.1_prot_KAF8405572.1_1569 and lcl_JABCRI010000004.1_prot_KAF8408536.1_1749) | -
D-glyceraldehyde-3-phosphate aldose-ketose-isomerase | Glyceraldehyde 3-phosphate <=> Dihydroxyacetone phosphate | chloroplast | 5.3.1.1 | HHK36_010275 | -
D-fructose-1,6-bisphosphate D-glyceraldehyde-3-phosphate-lyase (glycerone-phosphate-forming) | Fructose 1,6-bisphosphate <=> 4 H+, proton + Dihydroxyacetone phosphate + Glyceraldehyde 3-phosphate | chloroplast | 4.1.2.13 | HHK36_010229 or HHK36_024595 or HHK36_030008 or HHK36_031260 or lcl_JABCRI010000006.1_prot_KAF8405325.1_1322 or lcl_JABCRI010000018.1_prot_KAF8390074.1_548 or lcl_JABCRI010000023.1_prot_KAF8378659.1_675 | -
D-Fructose 6-phosphate:D-glyceraldehyde-3-phosphate glycolaldehyde transferase | D-Fructose 6-phosphate + Glyceraldehyde 3-phosphate <=> 2 H+, proton + Xylulose 5-phosphate + Erythrose 4-phosphate | chloroplast | 2.2.1.1 | HHK36_001003 or HHK36_028729 or lcl_JABCRI010000001.1_prot_KAF8413029.1_982 or lcl_JABCRI010000021.1_prot_KAF8380447.1_580 or lcl_JABCRI010000022.1_prot_KAF8379296.1_369 | -
D-Ribulose-5-phosphate 3-epimerase | Ribulose 5-phosphate <=> Xylulose 5-phosphate | chloroplast | 5.1.3.1 | HHK36_024680 or HHK36_030061 or lcl_JABCRI010000023.1_prot_KAF8378712.1_728 | -
sedoheptulose 1,7-bisphosphate D-glyceraldehyde-3-phosphate-lyase | Sedoheptulose 1,7-bisphosphate <=> Dihydroxyacetone phosphate + Erythrose 4-phosphate | chloroplast | 4.1.2.13 | HHK36_010229 or HHK36_024595 or HHK36_030008 or HHK36_031260 or lcl_JABCRI010000006.1_prot_KAF8405325.1_1322 or lcl_JABCRI010000018.1_prot_KAF8390074.1_548 or lcl_JABCRI010000023.1_prot_KAF8378659.1_675 | -
Sedoheptulose 1,7-bisphosphate 1-phosphohydrolase | H2O, water + Sedoheptulose 1,7-bisphosphate => Orthophosphate + Sedoheptulose 7-phosphate | chloroplast | 3.1.3.11, 3.1.3.37 | HHK36_010823 or HHK36_016251 or HHK36_016276 or lcl_JABCRI010000011.1_prot_KAF8397338.1_261 | -
Ru5P kinase | Adenosine 5-triphosphate + Ribulose 5-phosphate => Adenosine 5-diphosphate + H+, proton + Ribulose 1,5-bisphosphate | chloroplast | 2.7.1.19 | HHK36_000869 or HHK36_024178 or HHK36_028246 or lcl_JABCRI010000001.1_prot_KAF8412897.1_850 or lcl_JABCRI010000021.1_prot_KAF8380756.1_889 | -
ATP:3-phospho-D-glycerate 1-phosphotransferase | Adenosine 5-triphosphate + 3-Phosphoglycerate <=> Adenosine 5-diphosphate + 3-Phospho-D-glyceroyl phosphate | chloroplast | 2.7.2.3 | HHK36_004676 or HHK36_023195 or lcl_JABCRI010000001.1_prot_KAF8412697.1_650 or lcl_JABCRI010000003.1_prot_KAF8408612.1_68 or lcl_JABCRI010000003.1_prot_KAF8408613.1_69 | -
RuBisCO | H2O, water + CO2, carbon dioxide + Ribulose 1,5-bisphosphate => 2 H+, proton + 2 3-Phosphoglycerate + rubisco carboxylation/oxygenation constraint | chloroplast | 4.1.1.39 | ((lcl_JABCRI010000021.1_prot_KAF8380768.1_901 or rbcL_ribulose) and At1g67090) or ((lcl_JABCRI010000021.1_prot_KAF8380768.1_901 or rbcL_ribulose) and At5g38410) or ((lcl_JABCRI010000021.1_prot_KAF8380768.1_901 or rbcL_ribulose) and At5g38420) or ((lcl_JABCRI010000021.1_prot_KAF8380768.1_901 or rbcL_ribulose) and At5g38430) | -

Subsystem: MetaCyc:Calvin-Benson-Bassham cycle